KBase model GCF_000008345.1: Glyoxylate and dicarboxylate metabolism
Organism: Cutibacterium acnes KPA171202
4 reactions and 4 genes.
The model file names no subsystems; reactions are grouped by the subsystem or pathway that their identifiers have in BiGG, VMH, KEGG or MetaCyc, so a group may be only a fragment of its pathway.

1. hydrogen-peroxide:hydrogen-peroxide oxidoreductase, EC 1.11.1.21, 1.11.1.6
   2 H2O2 → 2 H2O + O2  (cytosol)
   Genes: PPA_RS00490

2. 4-hydroxy-2-oxoglutarate glyoxylate-lyase (pyruvate-forming), EC 4.1.3.16, 4.1.3.42
   4-Hydroxy-2-oxoglutarate ⇌ Pyruvate + Glyoxalate  (cytosol)
   Genes: PPA_RS01895

3. 10-Formyltetrahydrofolate amidohydrolase, EC 3.5.1.10
   H2O + 10-Formyltetrahydrofolate → Formate + H+ + Tetrahydrofolate  (cytosol)
   Genes: PPA_RS08785

4. 2-Phosphoglycolate phosphohydrolase, EC 3.1.3.18
   H2O + 2-Phosphoglycolate → Phosphate + Glycolate  (cytosol)
   Genes: PPA_RS11735